Gut microbiome atlas model msp_1397c: Glycolysis / Gluconeogenesis
Organism: Catabacter hongkongensis (metagenomic species pangenome msp_1397c)
15 reactions.
The model file names no subsystems; reactions are grouped by the subsystem or pathway that their identifiers have in BiGG, VMH, KEGG or MetaCyc, so a group may be only a fragment of its pathway.

1. Acetate:CoA ligase (AMP-forming) (rxn00175), EC 6.2.1.1
   ATP + CoA + Acetate + H+ => PPi + AMP + Acetyl-CoA  (cytosol)

2. acetyl-CoA:enzyme N6-(dihydrolipoyl)lysine S-acetyltransferase (rxn01871), EC 2.3.1.12
   Acetyl-CoA + Dihydrolipoamide <=> CoA + S-Acetyldihydrolipoamide  (cytosol)

3. ATP:oxaloacetate carboxy-lyase (transphosphorylating) (rxn00247), EC 4.1.1.49
   ATP + Oxaloacetate + H+ => ADP + CO2 + Phosphoenolpyruvate  (cytosol)

4. ATP:pyruvate O2-phosphotransferase (rxn00148), EC 2.7.1.40
   ADP + Phosphoenolpyruvate => ATP + Pyruvate  (cytosol)

5. pyruvate:thiamin diphosphate acetaldehydetransferase (rxn00011), EC 1.2.4.1, 2.2.1.6, 4.1.1.1
   Pyruvate + TPP + H+ => CO2 + 2-Hydroxyethyl-ThPP  (cytosol)

6. 2-(alpha-Hydroxyethyl)thiamine diphosphate:lipoamide (rxn02342), EC 1.2.4.1
   Lipoamide + 2-Hydroxyethyl-ThPP => TPP + S-Acetyldihydrolipoamide  (cytosol)

7. pyruvate:ferredoxin 2-oxidoreductase (CoA-acetylating) (rxn13974), EC 1.2.7.1
   CoA + Pyruvate + 2 Oxidizedferredoxin => CO2 + Acetyl-CoA + 2 H+ + 2 Reducedferredoxin  (cytosol)

8. Ethanol:NAD+ oxidoreductase (rxn00543), EC 1.1.1.1, 1.1.1.71
   NAD + Ethanol <=> NADH + H+ + Acetaldehyde  (cytosol)

9. D-Glyceraldehyde-3-phosphate ketol-isomerase (rxn00747), EC 5.3.1.1
   Glyceraldehyde3-phosphate <=> Glycerone-phosphate  (cytosol)

10. D-Glyceraldehyde-3-phosphate:NAD+ oxidoreductase(phosphorylating) (rxn00781), EC 1.2.1.12, 1.2.1.13, 1.2.1.59
   NAD + Phosphate + Glyceraldehyde3-phosphate <=> NADH + 1,3-Bisphospho-D-glycerate  (cytosol)

11. D-Glyceraldehyde-3-phosphate:NADP+ oxidoreductase(phosphorylating) (rxn00782), EC 1.2.1.12, 1.2.1.13, 1.2.1.59
   NADP + Phosphate + Glyceraldehyde3-phosphate <=> NADPH + 1,3-Bisphospho-D-glycerate  (cytosol)

12. ATP:3-phospho-D-glycerate 1-phosphotransferase (rxn01100), EC 2.7.2.3
   ADP + 1,3-Bisphospho-D-glycerate => ATP + H+ + 3-Phosphoglycerate  (cytosol)

13. ATP:D-glucose 6-phosphotransferase (rxn01169), EC 2.7.1.1, 2.7.1.2
   ATP + beta-D-Glucose => ADP + beta-D-Glucose 6-phosphate  (cytosol)

14. alpha-D-Glucose 6-phosphate ketol-isomerase (rxn01977), EC 5.1.3.15, 5.3.1.9
   D-glucose-6-phosphate <=> beta-D-Glucose 6-phosphate  (cytosol)

15. beta-D-Glucose 6-phosphate ketol-isomerase (rxn02380), EC 5.3.1.9
   beta-D-Glucose 6-phosphate <=> D-fructose-6-phosphate  (cytosol)